Valine, leucine and isoleucine biosynthesis in Helicobacter cinaedi CCUG 18818 = ATCC BAA-847
Subsystem of 1206745.3 (emmamglass/Bacterial_Pathogens_GENRE_Database), a genome-scale metabolic model of Helicobacter cinaedi CCUG 18818 = ATCC BAA-847. It holds 16 reactions and 9 genes.
The model file names no subsystems; reactions are grouped by the subsystem or pathway that their identifiers have in BiGG, VMH, KEGG or MetaCyc, so a group may be only a fragment of its pathway.
The model names genes by KEGG entries, such as hcp:HCN_2072. These are probably homologs, not this organism's own genes.

1. (R)-2-Methylmalate Hydro-Lyase (rxn32196_c), EC 4.2.1.35
   D-Citramalate <-> H2O + Citraconate  (cytosol)
   Genes: hcp:HCN_2072 or hcb:HCBAA847_2346

2. 2-methylmaleate hydratase (rxn33387_c)
   Citraconate + H2O <-> D-erythro-3-Methylmalate  (cytosol)
   Genes: hcp:HCN_2072 or hcb:HCBAA847_2346

3. (2R,3S)-3-methylmalate:NAD+ oxidoreductase (rxn32091_c), EC 1.1.1.85
   NAD + D-erythro-3-Methylmalate -> NADH + CO2 + 2-Oxobutyrate  (cytosol)
   Genes: hcb:HCBAA847_2347

4. Acetolactate Synthase (rxn27667_c), EC 2.2.1.6
   Pyruvate + H+ + 2-Oxobutyrate <-> CO2 + 2-Aceto-2-hydroxybutanoate  (cytosol)
   Genes: hcp:HCN_1726 or hcb:HCBAA847_1964

5. (S)-2-Aceto-2-hydroxybutanoate:NADP+ oxidoreductase (isomerizing) (rxn32798_c), EC 1.1.1.86, 5.4.99.3
   2-Aceto-2-hydroxybutanoate <-> (R)-3-Hydroxy-3-methyl-2-oxopentanoate  (cytosol)
   Genes: hcb:HCBAA847_2305

6. (R)-2,3-Dihydroxy-3-methylpentanoate:NADP+ oxidoreductase (rxn31982_c), EC 1.1.1.86
   2,3-Dihydroxy-3-methylvalerate + NADP <-> NADPH + H+ + (R)-3-Hydroxy-3-methyl-2-oxopentanoate  (cytosol)
   Genes: hcb:HCBAA847_2305

7. Isopropylmalate Isomerase (rxn33015_c), EC 4.2.1.33
   3-Isopropylmalate <-> H2O + 2-Isopropylmaleate  (cytosol)
   Genes: hcp:HCN_2072 or hcb:HCBAA847_2346

8. Isopropylmalate Isomerase (rxn27543_c), EC 4.2.1.33
   2-Isopropylmalate <-> 2-Isopropylmaleate + H2O  (cytosol)
   Genes: hcp:HCN_2072 or hcb:HCBAA847_2346

9. (S)-2-acetolactate pyruvate-lyase (carboxylating) (rxn30334_c), EC 2.2.1.6, 4.1.3.18
   2 Pyruvate + H+ -> CO2 + (2S)-2-hydroxy-2-methyl-3-oxobutanoate  (cytosol)
   Genes: hcp:HCN_1726 or hcb:HCBAA847_1964

10. (R)-2,3-Dihydroxy-3-methylbutanoate:NADP+ oxidoreductase (isomerizing) (rxn35351_c), EC 1.1.1.86
   NADPH + H+ + (2S)-2-hydroxy-2-methyl-3-oxobutanoate <-> (2R)-2,3-dihydroxy-3-methylbutanoate + NADP  (cytosol)
   Genes: hcb:HCBAA847_2305

11. (R)-2,3-Dihydroxy-3-methylbutanoate hydro-lyase (rxn35527_c), EC 4.2.1.9
   (2R)-2,3-dihydroxy-3-methylbutanoate -> H2O + 3-Methyl-2-oxobutanoate  (cytosol)
   Genes: hcp:HCN_0371 or hcb:HCBAA847_0388

12. 2-Isopropylmalate Synthase (rxn30151_c), EC 2.3.3.13, 4.1.3.12
   H2O + Acetyl-CoA + 3-Methyl-2-oxobutanoate -> CoA + H+ + 2-Isopropylmalate  (cytosol)
   Genes: hcb:HCBAA847_2343

13. (S)-2-Acetolactate methylmutase (rxn32500_c), EC 1.1.1.86, 5.4.99.3
   (2S)-2-hydroxy-2-methyl-3-oxobutanoate <-> 2-Oxo-3-hydroxyisovalerate  (cytosol)
   Genes: hcb:HCBAA847_2305

14. (R)-2,3-Dihydroxy-3-methylbutanoate:NADP+ oxidoreductase (rxn31783_c), EC 1.1.1.86
   NADP + 2,3-Dihydroxy-isovalerate <-> NADPH + H+ + 2-Oxo-3-hydroxyisovalerate  (cytosol)
   Genes: hcb:HCBAA847_2305

15. (2R,3S)-3-isopropylmalate:NAD+ oxidoreductase (rxn37956_c), EC 1.1.1.85
   NAD + 3-Isopropylmalate <-> 2-isopropyl-3-oxosuccinate + NADH + H+  (cytosol)
   Genes: hcb:HCBAA847_2347

16. Dihydroxy-Acid Dehydratase (rxn27818_c), EC 4.2.1.9
   2,3-Dihydroxy-3-methylvalerate -> H2O + 3MOP  (cytosol)
   Genes: hcp:HCN_0371 or hcb:HCBAA847_0388